One subsystem of SRR22360839_bin.14 (ParkinsonLab/Chicken_microbiome), a genome-scale metabolic model of an organism or community that the file does not name: 4 reactions and 1 gene.

reaction | equation | compartment | EC | gene rule | PMID
phosphoenolpyruvate:N-acetyl-D-mannosamine C-(1-carboxyvinyl)transferase (phosphate-hydrolysing, 2-carboxy-2-oxoethyl-forming) | H2O + N-Acetyl-D-mannosamine + Phosphoenolpyruvate -> Phosphate + Neu5Ac | cytosol | 2.5.1.56, 4.1.3.19 | k141_120955_2224_1235 | -
phosphoenolpyruvate:N-acetyl-D-mannosamine-6-phosphate C-(1-carboxyvinyl)transferase (phosphate-hydrolysing, 2-carboxy-2-oxoethyl-forming) | H2O + H+ + Phosphoenolpyruvate + N-Acetylmannosamine 6-phosphate -> Phosphate + N-Acetylneuraminate 9-phosphate | cytosol | 2.5.1.56, 4.1.3.19 | k141_120955_2224_1235 | -
phosphoenolpyruvate:N-acetyl-D-mannosamine C-(1-carboxyvinyl)transferase (phosphate-hydrolysing, 2-carboxy-2-oxoethyl-forming) | H2O + N-Acetyl-D-mannosamine + Phosphoenolpyruvate -> Phosphate + 5-acetamido-3,5-dideoxy-D-glycero-alpha-D-galacto-non-2-ulopyranosonate | cytosol | 2.5.1.56, 4.1.3.19 | k141_120955_2224_1235 | -
phosphoenolpyruvate:N-acetyl-D-mannosamine C-(1-carboxyvinyl)transferase (phosphate-hydrolysing, 2-carboxy-2-oxoethyl-forming) | H2O + N-Acetyl-D-mannosamine + Phosphoenolpyruvate -> Phosphate + 5-acetamido-3,5-dideoxy-D-glycero-beta-D-galacto-non-2-ulopyranosonate | cytosol | 2.5.1.56, 4.1.3.19 | k141_120955_2224_1235 | -

Subsystem: CMP-N-acetylneuraminate biosynthesis II (bacteria)